29354.0 (lanl/friendlyNets): One carbon pool by folate
Organism: Lacrimispora celerecrescens
10 reactions and 9 genes.
The model file names no subsystems; reactions are grouped by the subsystem or pathway that their identifiers have in BiGG, VMH, KEGG or MetaCyc, so a group may be only a fragment of its pathway.

1. 5-methyltetrahydrofolate:NADP+ oxidoreductase, EC 1.5.1.20
   NADP + 5-Methyltetrahydrofolate ⇌ NADPH + 5-10-Methylenetetrahydrofolate + H+  (cytosol)
   Genes: MBE7718518.1 or MBE7719834.1

2. 5,10-methylenetetrahydrofolate:NADP+ oxidoreductase, EC 1.5.1.5
   NADP + 5-10-Methylenetetrahydrofolate ⇌ 5-10-Methenyltetrahydrofolate + NADPH  (cytosol)
   Genes: MBE7720021.1

3. 5,10-Methenyltetrahydrofolate 5-hydrolase(decyclizing), EC 3.5.4.9
   H2O + 5-10-Methenyltetrahydrofolate ⇌ H+ + 10-Formyltetrahydrofolate  (cytosol)
   Genes: MBE7720021.1

4. 5-Formiminotetrahydrofolate ammonia-lyase (cyclizing), EC 4.3.1.4
   NH3 + 5-10-Methenyltetrahydrofolate → 5-Formiminotetrahydrofolate + 2 H+  (cytosol)
   Genes: MBE7720022.1

5. rxn03005, EC 2.1.2.2
   N-Formyl-GAR + 2 H+ + Tetrahydrofolate ⇌ GAR + H2O + 5-10-Methenyltetrahydrofolate  (cytosol)
   Genes: MBE7719562.1

6. S-Aminomethyldihydrolipoylprotein:(6S)-tetrahydrofolate aminomethyltransferase (ammonia-forming), EC 2.1.2.10
   H2O + 5-10-Methenyltetrahydrofolate ⇌ H+ + 5-Formyltetrahydrofolate  (cytosol)
   Genes: MBE7719075.1

7. 5-Formyltetrahydrofolate cyclo-ligase (ADP-forming), EC 6.3.3.2
   5-Formyltetrahydrofolate + ATP → ADP + Phosphate + 5-10-Methenyltetrahydrofolate  (cytosol)
   Genes: MBE7720632.1

8. Formate:tetrahydrofolate ligase (ADP-forming), EC 6.3.4.3
   ATP + Formate + Tetrahydrofolate → ADP + Phosphate + 10-Formyltetrahydrofolate  (cytosol)
   Genes: MBE7719008.1

9. 5,6,7,8-Tetrahydrofolate:NADP+ oxidoreductase, EC 1.5.1.3
   NADP + Tetrahydrofolate ⇌ NADPH + H+ + Dihydrofolate  (cytosol)
   Genes: MBE7722071.1

10. Dihydrofolate:NADP+ oxidoreductase, EC 1.5.1.3
   Dihydrofolate + NADP ⇌ Folate + NADPH + H+  (cytosol)
   Genes: MBE7722071.1